Chlorocyclohexane and chlorobenzene degradation in Shewanella amazonensis (strain ATCC BAA-1098 / SB2B)
Subsystem of Path2Models BMID000000140366, a genome-scale metabolic model of Shewanella amazonensis (strain ATCC BAA-1098 / SB2B). It holds 12 reactions and 4 genes.
The model assigns no subsystems; reactions are grouped by the KEGG pathway of their KEGG reaction, so a group may be only a fragment of its pathway. Arrows are two-way because the pipeline did not curate directions.

reaction | equation | compartment | EC | gene rule | PMID
4-carboxymethylenebut-2-en-4-olide lactonohydrolase | H2O + trans-dienelactone <=> H(+) + maleylacetate | intracellular | 3.1.1.45 | Sama_0613 or MetaCyc_GH0T_643_MONOMER | -
4-Carboxymethylenebut-2-en-4-olide lactonohydrolase | H2O + 4-carboxylatomethylenebut-2-en-4-olide <=> H(+) + maleylacetate | intracellular | 3.1.1.45 | Sama_0613 or MetaCyc_GH0T_643_MONOMER | -
1,3,4,6-tetrachloro-1,4-cyclohexadiene chlorohydrolase | H2O + (3R,6R)-1,3,4,6-tetrachlorocyclohexa-1,4-diene <=> H(+) + 2,4,5-trichlorocyclohexa-2,5-dien-1-ol + Cl(-) | intracellular | 3.8.1.5 | Sama_1183 | -
R05370 | H2O + 2,4,5-trichlorocyclohexa-2,5-dien-1-ol <=> H(+) + Cl(-) + 2,5-dichloro-2,5-cyclohexadiene-1,4-diol | intracellular | 3.8.1.5 | Sama_1183 | -
beta-hexachlorocyclohexane halidohydrolase | H2O + beta-hexachlorocyclohexane <=> H(+) + Cl(-) + beta-2,3,4,5,6-Pentachlorocyclohexanol | intracellular | 3.8.1.5 | Sama_1183 | -
beta-2,3,4,5,6-Pentachlorocyclohexanol halidohydrolase | H2O + beta-2,3,4,5,6-Pentachlorocyclohexanol <=> H(+) + Cl(-) + beta-2,3,5,6-Tetrachloro-1,4-cyclohexanediol | intracellular | 3.8.1.5 | Sama_1183 | -
4-carboxymethylenebut-2-en-4-olide lactonohydrolase | H2O + 2,5-dichloro-trans-dienelactone <=> H(+) + 2,5-dichloro-4-oxohex-2-enedioate(2-) | intracellular | 3.1.1.45 | Sama_0613 | -
R05511 | H2O + cis-2-chloro-4-carboxylatomethylenebut-2-en-1,4-olide <=> H(+) + 2-chloromaleylacetate | intracellular | 3.1.1.45 | Sama_0613 | -
Protoanemonin lactonohydrolase | H2O + protoanemonin <=> H(+) + cis-Acetylacrylate | intracellular | 3.1.1.45 | Sama_0613 | -
R09132 | H(+) + H(+) + NADH(2-) + tetrachlorocatechol <=> (1R,2S)-3,4,5,6-tetrachlorocyclohexa-3,5-diene-1,2-diol + NAD(+) | intracellular | 1.3.1.- | Sama_3604 | -
R09133 | H(+) + H(+) + NADPH + tetrachlorocatechol <=> NADP(+) + (1R,2S)-3,4,5,6-tetrachlorocyclohexa-3,5-diene-1,2-diol | intracellular | 1.3.1.- | Sama_3604 | -
2,3,5-trichlorodienelactone lactonohydrolase | H2O + 2,3,5-Trichlorodienelactone <=> H(+) + 2,3,5-trichloromaleylacetic acid | intracellular | 3.1.1.45 | Sama_0613 | -

Genes: Sama_0613, MetaCyc_GH0T_643_MONOMER, Sama_1183, Sama_3604